Nucleotide excision repair - Bacillus sp. E25
KEGG pathway baez03420
Organism: Bacillus sp. E25 (Prokaryotes > Bacteria > Bacilli > Bacillus)
Projected from a reference pathway through KEGG orthologs, so not all of it need apply to this organism.
Class: Genetic Information Processing > Replication and repair

Nucleotide excision repair (NER) is a mechanism to recognize and repair bulky DNA damage caused by compounds, environmental carcinogens, and exposure to UV-light. In humans hereditary defects in the NER pathway are linked to at least three diseases: xeroderma pigmentosum (XP), Cockayne syndrome (CS), and trichothiodystrophy (TTD). The repair of damaged DNA involves at least 30 polypeptides within two different sub-pathways of NER known as transcription-coupled repair (TCR-NER) and global genome repair (GGR-NER). TCR refers to the expedited repair of lesions located in the actively transcribed strand of genes by RNA polymerase II (RNAP II). In GGR-NER the first step of damage recognition involves XPC-hHR23B complex together with XPE complex (in prokaryotes, uvrAB complex). The following steps of GGR-NER and TCR-NER are similar.

Genes
mfd (DPQ26_00375): (GenBank) transcription-repair coupling factor [K03723; EC 5.6.2.4]
uvrA (DPQ26_28745): (GenBank) excinuclease ABC subunit UvrA [K03701]
uvrB (DPQ26_28750): (GenBank) excinuclease ABC subunit UvrB [K03702]
DPQ26_25480: UvrABC system protein
